A KEGG organism pathway
Organism: Helicobacter pylori B8 (Prokaryotes > Bacteria > Campylobacterota > Helicobacter)
Projected from a reference pathway through KEGG orthologs, so not all of it need apply to this organism.

[Reaction sequence 1]
1) UDP => dUDP. dUDP + Thioredoxin disulfide + H2O <=> Thioredoxin + UDP (R02018, EC 1.17.4.1). Catalysed by ribonucleoside-diphosphate reductase alpha chain: nrdA (HPB8_882); ribonucleoside-diphosphate reductase beta chain: nrdB (HPB8_413).
2) dUDP <=> dUTP. ATP + dUDP <=> ADP + dUTP (R02331, EC 2.7.4.6). Catalysed by nucleoside-diphosphate kinase: ndk (HPB8_1369).
3) dUTP => dUMP. dUTP + H2O <=> dUMP + Diphosphate (R02100, EC 3.6.1.23). Catalysed by dUTP diphosphatase: dut (HPB8_1074).
4) dUMP => dTMP. 5,10-Methylenetetrahydrofolate + dUMP + NADPH + H+ <=> Tetrahydrofolate + dTMP + NADP+ (R06613, EC 2.1.1.148). Catalysed by thymidylate synthase (FAD): thyX (HPB8_1709).
5) dTMP => dTDP. ATP + dTMP <=> ADP + dTDP (R02094, EC 2.7.4.9). Catalysed by dTMP kinase: tmk (HPB8_56).
6) dTDP <=> dTTP. ATP + dTDP <=> ADP + dTTP (R02093, EC 2.7.4.6). Catalysed by nucleoside-diphosphate kinase: ndk.

[Reaction sequence 2]
1) UMP <=> UDP. ATP + UMP <=> ADP + UDP (R00158, EC 2.7.4.22). Catalysed by uridylate kinase: pyrH (HPB8_986).
2) UDP <=> UTP. ATP + UDP <=> ADP + UTP (R00156, EC 2.7.4.6). Catalysed by nucleoside-diphosphate kinase: ndk.
3) UTP => CTP. ATP + UTP + Ammonia <=> ADP + Orthophosphate + CTP (R00571, EC 6.3.4.2). Catalysed by CTP synthase: pyrG (HPB8_1223). Alternatively: ATP + UTP + L-Glutamine + H2O <=> ADP + Orthophosphate + CTP + L-Glutamate (R00573, EC 6.3.4.2). Catalysed by CTP synthase: pyrG.
4) CTP <=> CDP. ATP + CDP <=> ADP + CTP (R00570, EC 2.7.4.6). Catalysed by nucleoside-diphosphate kinase: ndk.

[Reaction sequence 3]
1) ADP => dADP. dADP + Thioredoxin disulfide + H2O <=> Thioredoxin + ADP (R02017, EC 1.17.4.1). Catalysed by ribonucleoside-diphosphate reductase alpha chain: nrdA; ribonucleoside-diphosphate reductase beta chain: nrdB.
2) dADP => dATP. ATP + dADP <=> ADP + dATP (R01137, EC 2.7.4.6). Catalysed by nucleoside-diphosphate kinase: ndk.
3) New starting compound: GDP => dGDP. dGDP + Thioredoxin disulfide + H2O <=> GDP + Thioredoxin (R02019, EC 1.17.4.1). Catalysed by ribonucleoside-diphosphate reductase alpha chain: nrdA; ribonucleoside-diphosphate reductase beta chain: nrdB.
4) dGDP => dGTP. ATP + dGDP <=> ADP + dGTP (R01857, EC 2.7.4.6). Catalysed by nucleoside-diphosphate kinase: ndk.
5) New starting compound: CDP => dCDP. dCDP + Thioredoxin disulfide + H2O <=> Thioredoxin + CDP (R02024, EC 1.17.4.1). Catalysed by ribonucleoside-diphosphate reductase alpha chain: nrdA; ribonucleoside-diphosphate reductase beta chain: nrdB.
6) dCDP <=> dCTP. ATP + dCDP <=> ADP + dCTP (R02326, EC 2.7.4.6). Catalysed by nucleoside-diphosphate kinase: ndk.
7) New starting compound: UDP => dUDP. Reaction R02018 (nrdA, nrdB), as in step 1 of reaction sequence 1.
8) dUDP <=> dUTP. Reaction R02331 (ndk), as in step 2 of reaction sequence 1.

[Reaction sequence 4]
1) L-Glutamine => Carbamoyl phosphate. 2 ATP + L-Glutamine + HCO3- + H2O <=> 2 ADP + Orthophosphate + L-Glutamate + Carbamoyl phosphate (R00575, EC 6.3.5.5). Catalysed by carbamoyl-phosphate synthase large subunit: carB (HPB8_630); carbamoyl-phosphate synthase small subunit: carA (HPB8_247).
2) Carbamoyl phosphate => N-Carbamoyl-L-aspartate. Carbamoyl phosphate + L-Aspartate <=> Orthophosphate + N-Carbamoyl-L-aspartate (R01397, EC 2.1.3.2). Catalysed by aspartate carbamoyltransferase catalytic subunit: pyrB (HPB8_1203).
3) N-Carbamoyl-L-aspartate <=> (S)-Dihydroorotate. (S)-Dihydroorotate + H2O <=> N-Carbamoyl-L-aspartate (R01993, EC 3.5.2.3). Catalysed by dihydroorotase: pyrC3 (HPB8_1296), pyrC1 (HPB8_778).
4) (S)-Dihydroorotate <=> Orotate. (S)-Dihydroorotate + Quinone <=> Orotate + Hydroquinone (R01868, EC 1.3.5.2). Catalysed by dihydroorotate dehydrogenase: pyrD (HPB8_1127).
5) Orotate + 5-Phospho-alpha-D-ribose 1-diphosphate <=> Orotidine 5'-phosphate. Orotidine 5'-phosphate + Diphosphate <=> Orotate + 5-Phospho-alpha-D-ribose 1-diphosphate (R01870, EC 2.4.2.10). Catalysed by orotate phosphoribosyltransferase: pyrE (HPB8_223).
6) Orotidine 5'-phosphate => UMP. Orotidine 5'-phosphate <=> UMP + CO2 (R00965, EC 4.1.1.23). Catalysed by orotidine-5'-phosphate decarboxylase: pyrF (HPB8_1620).

[Further reactions]
3-Oxopropanoate => 3-Hydroxypropanoate. 3-Hydroxypropanoate + NADP+ <=> 3-Oxopropanoate + NADPH + H+ (R09289, EC 1.1.1.-). Catalysed by 3-hydroxy acid dehydrogenase / malonic semialdehyde reductase: HPB8_407.
UMP => Uridine. UMP + H2O <=> Uridine + Orthophosphate (R00963, EC 3.1.3.5). Catalysed by 5'/3'-nucleotidase: surE (HPB8_619).
dUMP => dUDP. ATP + dUMP <=> ADP + dUDP (R02098, EC 2.7.4.9). Catalysed by dTMP kinase: tmk.
dUMP => Deoxyuridine. dUMP + H2O <=> Deoxyuridine + Orthophosphate (R02102, EC 3.1.3.5). Catalysed by 5'/3'-nucleotidase: surE.
dTMP => Thymidine. dTMP + H2O <=> Thymidine + Orthophosphate (R01569, EC 3.1.3.5). Catalysed by 5'/3'-nucleotidase: surE.
dTTP => dTMP. dTTP + H2O <=> dTMP + Diphosphate (R11323, EC 3.6.1.-). Catalysed by nucleoside triphosphate pyrophosphatase: maf (HPB8_243).
UTP => UMP. UTP + H2O <=> UMP + Diphosphate (R00662, EC 3.6.1.-). Catalysed by nucleoside triphosphate pyrophosphatase: maf.
CTP => CMP. CTP + H2O <=> CMP + Diphosphate (R00515, EC 3.6.1.-). Catalysed by nucleoside triphosphate pyrophosphatase: maf.
CMP => Cytidine. CMP + H2O <=> Cytidine + Orthophosphate (R00511, EC 3.1.3.5). Catalysed by 5'/3'-nucleotidase: surE.
dCMP => Deoxycytidine. dCMP + H2O <=> Deoxycytidine + Orthophosphate (R01664, EC 3.1.3.5). Catalysed by 5'/3'-nucleotidase: surE.
2'-Deoxy-5-hydroxymethylcytidine-5'-diphosphate => 2'-Deoxy-5-hydroxymethylcytidine-5'-triphosphate. 2'-Deoxy-5-hydroxymethylcytidine-5'-diphosphate + ATP <=> 2'-Deoxy-5-hydroxymethylcytidine-5'-triphosphate + ADP (R00139, EC 2.7.4.6). Catalysed by nucleoside-diphosphate kinase: ndk.
dCTP => dUTP. dCTP + H2O <=> dUTP + Ammonia (R02325, EC 3.5.4.13). Catalysed by dCTP deaminase: dcd (HPB8_420).
2',3'-Cyclic UMP => 3'-UMP. 2',3'-Cyclic UMP + H2O <=> 3'-UMP (R03538, EC 3.1.4.16). Catalysed by 2',3'-cyclic-nucleotide 2'-phosphodiesterase / 3'-nucleotidase: cpdB (HPB8_1461).
3'-UMP => Uridine. 3'-UMP + H2O <=> Uridine + Orthophosphate (R01877, EC 3.1.3.6). Catalysed by 2',3'-cyclic-nucleotide 2'-phosphodiesterase / 3'-nucleotidase: cpdB; 5'/3'-nucleotidase: surE.
2',3'-Cyclic CMP => 3'-CMP. 2',3'-Cyclic CMP + H2O <=> 3'-CMP (R03929, EC 3.1.4.16). Catalysed by 2',3'-cyclic-nucleotide 2'-phosphodiesterase / 3'-nucleotidase: cpdB.
3'-CMP => Cytidine. 3'-CMP + H2O <=> Cytidine + Orthophosphate (R02370, EC 3.1.3.6). Catalysed by 2',3'-cyclic-nucleotide 2'-phosphodiesterase / 3'-nucleotidase: cpdB; 5'/3'-nucleotidase: surE.

[Compounds on the reference map, across all species]
UDP; DNA; RNA; CMP; CTP; L-Glutamine; UTP; Urea; beta-Alanine; UMP; Uracil; CDP; 5-Phospho-alpha-D-ribose 1-diphosphate; Carbamoyl phosphate; Thymine; Thymidine; 3-Oxopropanoate; dCMP; Orotate; Uridine; (S)-Dihydroorotate; dTDP; dTMP; dUMP; Cytosine; Malonate; 5,6-Dihydrouracil; N-Carbamoyl-L-aspartate; dCTP; dTTP; dUTP; Cytidine; Deoxyuridine; 2-Deoxy-D-ribose 1-phosphate; dCDP; Barbiturate; Deoxycytidine; 3',5'-Cyclic CMP; 3-Hydroxypropanoate; Orotidine 5'-phosphate; Pseudouridine 5'-phosphate; (R)-3-Amino-2-methylpropanoate; dUDP; 3'-UMP; Carbamate; Pseudouridine; Methylmalonate; 2',3'-Cyclic CMP; 2',3'-Cyclic UMP; 5-Methylcytosine; 3-Ureidopropionate; 5-Hydroxymethyldeoxycytidylate; 5-Methylbarbiturate; 3'-CMP; P1,P4-Bis(5'-uridyl) tetraphosphate; 2'-Deoxy-5-hydroxymethylcytidine-5'-diphosphate; 2'-Deoxy-5-hydroxymethylcytidine-5'-triphosphate; 3-Oxo-3-ureidopropanoate; (Z)-3-Ureidoacrylate peracid; (Z)-3-Peroxyaminoacrylate; Aminoacrylate; Ureidoacrylate; 3-Oxo-3-ureidoisobutyrate; (R)-5,6-Dihydrothymine; (R)-3-Ureidoisobutyrate; 3',5'-Cyclic UMP

The pathway described above: Pyrimidine metabolism - Helicobacter pylori B8
KEGG pathway hpl00240
Class: Metabolism > Nucleotide metabolism

[Modules complete in this genome]
Pyrimidine ribonucleotide biosynthesis, UMP => UDP/UTP,CDP/CTP (M00052)
Deoxyribonucleotide biosynthesis, ADP/GDP/CDP/UDP => dATP/dGTP/dCTP/dUTP (M00053)
Pyrimidine deoxyribonucleotide biosynthesis, UDP => dTTP (M00938)

[Related pathways]
Pentose phosphate pathway; Arginine biosynthesis; Alanine, aspartate and glutamate metabolism; Valine, leucine and isoleucine degradation; beta-Alanine metabolism
